# Cardiolipin Biosynthesis CL(12:0/16:0/18:1(9Z)/22:0) (SMP0006449, PW007247)

Organism: Saccharomyces cerevisiae
Category: Metabolite Pathway / Metabolic

## Summary
The biosynthesis of cardiolipin (CL) begins in the endoplasmic reticulum. Glycerone phosphate interacts with an NADPH resulting in the release of NADP and glycerol 3-phosphate. Glycerol 3-phosphate reacts with glycerol-3-phosphate O-acyltransferase resulting in the release of 1-acyl-sn-glycerol 3-phosphate (lysophosphatidic acid or LysoPA). The resulting compound reacts with an acyl-CoA via lysophosphatidate acyltransferase, resulting in the release of a phosphatidic acid (PA or 1,2-diacyl-sn-glycerol 3-phosphate). Phosphatidic acid is transported to the mitochondrial outer membrane. Once in, it gets transported into the mitochondrial inner membrane. The phosphatidic acid reacts with cytidine triphosphate through a phosphatidate cytidyltransferase resulting in the release of a CDP-diacylglycerol (CDP-DG). The resulting compound reacts with a glycerol 3-phosphate through a CDP-diacylglycerol-glycerol-3-phosphate 3-phosphatidyltransferase resulting in the release of cytidine monophosphate and phosphatidylglycerophosphate (PGP). PGP reacts with phosphatidylglycerophosphatase GEP4 resulting in the release of phosphatidylglycerol (PG). PG reacts with a CDP-DG through a cardiolipin synthase resulting in the release of CL and cytidine monophosphate. Cardiolipin remodelling begins with the removal of an acyl chain to form 1-monolysocardiolipin (1-MLCL) via the lipase Cld1p. This is followed by the enzyme Taz1p transferring an acyl chain from a phospholipid (e.g. phosphatidylcholine) to reform cardiolipin.

## Proteins
Glycerol-3-phosphate O-acyltransferase 2 (GPT2, P36148); Glycerol-3-phosphate O-acyltransferase 1 (SCT1, P32784); acyl-CoA:lyso-phospholipid acyltransferase (ALE1, Q08548); Probable 1-acyl-sn-glycerol-3-phosphate acyltransferase (SLC1, P33333); Lipase 4 (TGL4, P36165); Lysophosphatidic acid:oleoyl-CoA acyltransferase 1 (LOA1, Q06508); Lipase 5 (TGL5, Q12043); CDP-diacylglycerol--glycerol-3-phosphate 3-phosphatidyltransferase (PGS1, P25578); Phosphatidate cytidylyltransferase, mitochondrial (TAM41, P53230); Phosphatidylglycerophosphatase GEP4, mitochondrial (GEP4, P38812); Protein UPS1, mitochondrial (UPS1, Q05776); Mitochondrial distribution and morphology protein 34 (MDM34, P53083); Phosphatidate cytidylyltransferase (CDS1, P38221); Mitochondrial distribution and morphology protein 35 (MDM35, O60200); Maintenance of mitochondrial morphology protein 1 (MMM1, P41800); Mitochondrial distribution and morphology protein 10 (MDM10, P18409); Mitochondrial distribution and morphology protein 12 (MDM12, Q92328); Cardiolipin synthase (CMP-forming) (CRD1, Q07560); lipase Cldp1 (CENPK1137D_3078, N1P9W4); transacylase Taz1p (CENPK1137D_1833, N1NWI7)

## Metabolites
(2E)-Hexadecenoyl-CoA; 1-MLCL(0:0/12:0/16:0/18:1(9Z)); 1-palmitoylglycerol 3-phosphate; 2-MLCL(12:0/16:0/18:1(9Z)/0:0); CDP-DG(12:0/16:0); CDP-DG(18:1(9Z)/22:0); CL(12:0/16:0/18:1(9Z)/22:0); Coenzyme A; Cytidine monophosphate; Cytidine triphosphate; Glycerol 3-phosphate; Glycerone phosphate; Hydrogen Ion; NADP; NADPH; PA(12:0/16:0); PG(16:0/16:0); PGP(16:0/16:0); Palmityl-CoA; Phosphate; Pyrophosphate; Water

## Steps
1. Hydrogen Ion + Glycerone phosphate + NADPH => NADP + Glycerol 3-phosphate
2. (2E)-Hexadecenoyl-CoA + Glycerol 3-phosphate => Coenzyme A + 1-palmitoylglycerol 3-phosphate; enzyme: Glycerol-3-phosphate O-acyltransferase (GPT2, SCT1)
3. Palmityl-CoA + 1-palmitoylglycerol 3-phosphate => Coenzyme A + PA(12:0/16:0); enzyme: oleoyl-CoA: lysophosphatidate acyltransferase (LOA1, ALE1, TGL4, SLC1, TGL5)
4. Transport: PA(12:0/16:0) [Mitochondrial Outer Membrane] => PA(12:0/16:0) [Inner Membrane]; transporter: Ups1/Mdm35p heterodimer (UPS1, MDM35)
5. Transport: PA(12:0/16:0) [Endoplasmic Reticulum] => PA(12:0/16:0) [Mitochondrial Outer Membrane]; transporter: ERMES COMPLEX (MMM1, MDM12, MDM10, MDM34)
6. PA(12:0/16:0) + Cytidine triphosphate + Hydrogen Ion => CDP-DG(12:0/16:0) + Pyrophosphate; enzyme: Phosphatidate cytidylyltransferase (CDS1, TAM41); EC 2.7.7.41
7. CDP-DG(12:0/16:0) + Glycerol 3-phosphate => Cytidine monophosphate + PGP(16:0/16:0) + Hydrogen Ion; enzyme: CDP-diacylglycerol--glycerol-3-phosphate 3-phosphatidyltransferase (PGS1); EC 2.7.8.5
8. Water + PGP(16:0/16:0) => PG(16:0/16:0) + Phosphate; enzyme: Phosphatidylglycerophosphatase GEP4, mitochondrial (GEP4); EC 3.1.3.27
9. PG(16:0/16:0) + CDP-DG(18:1(9Z)/22:0) => Cytidine monophosphate + CL(12:0/16:0/18:1(9Z)/22:0) + Hydrogen Ion; enzyme: Cardiolipin synthase (CMP-forming) (CRD1); EC 2.7.8.41
10. CL(12:0/16:0/18:1(9Z)/22:0) => CL(12:0/16:0/18:1(9Z)/22:0) (the change is not specified)
11. CL(12:0/16:0/18:1(9Z)/22:0) => 1-MLCL(0:0/12:0/16:0/18:1(9Z)); enzyme: lipase Cldp1 (CENPK1137D_3078)
12. 1-MLCL(0:0/12:0/16:0/18:1(9Z)) => 2-MLCL(12:0/16:0/18:1(9Z)/0:0)
13. 2-MLCL(12:0/16:0/18:1(9Z)/0:0) => 2-MLCL(12:0/16:0/18:1(9Z)/0:0) (the change is not specified)
14. 2-MLCL(12:0/16:0/18:1(9Z)/0:0) => CL(12:0/16:0/18:1(9Z)/22:0); enzyme: transacylase Taz1p (CENPK1137D_1833)

## References
PMID 8196651, PMID 7961476, PMID 15210723, PMID 7476212, PMID 8789261, PMID 9169874, PMID 11544256, PMID 8196765, PMID 24374639, PMID 7608137, PMID 1332308, PMID 8972579, PMID 8203164